One subsystem of filtered-Reactions.tbl (DriesClose/Validation-PaRMMoSaHN), a genome-scale metabolic model of an organism or community that the file does not name: 23 reactions and 11 genes.

reaction | equation | compartment | EC | gene rule | PMID
L-serine ammonia-lyase | L-Serine -> Pyruvate + NH3 | cytosol | 4.3.1.17, 4.2.1.13 | NOEMGP_01650 | -
pyruvate:pyruvate acetaldehydetransferase (decarboxylating) | 2 Pyruvate + H+ -> CO2 + ALCTT | cytosol | 2.2.1.6, 4.1.3.18 | NOEMGP_08395 or NOEMGP_08555 or NOEMGP_13020 or NOEMGP_13055 or NOEMGP_20030 or NOEMGP_21700 | -
2-Acetolactate pyruvate-lyase (carboxylating) | ALCTT + TPP <-> Pyruvate + 2-Hydroxyethyl-ThPP | cytosol | 2.2.1.6, 4.1.3.18 | NOEMGP_08395 or NOEMGP_08555 or NOEMGP_13020 or NOEMGP_13055 or NOEMGP_20030 or NOEMGP_21700 | -
pyruvate:thiamin diphosphate acetaldehydetransferase (decarboxylating) | Pyruvate + H+ + TPP -> CO2 + 2-Hydroxyethyl-ThPP | cytosol | 2.2.1.6, 4.1.3.18 | NOEMGP_08395 or NOEMGP_08555 or NOEMGP_13020 or NOEMGP_13055 or NOEMGP_20030 or NOEMGP_21700 | -
(S)-2-Aceto-2-hydroxybutanoate pyruvate-lyase (carboxylating) | 2-Hydroxyethyl-ThPP + 2-Oxobutyrate <-> TPP + 2-Aceto-2-hydroxybutanoate | cytosol | 2.2.1.6, 4.1.3.18 | NOEMGP_08395 or NOEMGP_08555 or NOEMGP_13020 or NOEMGP_13055 or NOEMGP_20030 or NOEMGP_21700 | -
(S)-2-Acetolactate pyruvate-lyase (carboxylating) | TPP + (2S)-2-hydroxy-2-methyl-3-oxobutanoate <-> Pyruvate + 2-Hydroxyethyl-ThPP | cytosol | 2.2.1.6, 4.1.3.18 | NOEMGP_08395 or NOEMGP_08555 or NOEMGP_13020 or NOEMGP_13055 or NOEMGP_20030 or NOEMGP_21700 | -
pyruvate:2-oxobutanoate acetaldehydetransferase (decarboxylating) | Pyruvate + H+ + 2-Oxobutyrate -> CO2 + 2-Aceto-2-hydroxybutanoate | cytosol | 2.2.1.6, 4.1.3.18 | NOEMGP_08395 or NOEMGP_08555 or NOEMGP_13020 or NOEMGP_13055 or NOEMGP_20030 or NOEMGP_21700 | -
(S)-2-Aceto-2-hydroxybutanoate:NADP+ oxidoreductase (isomerizing) | 2-Aceto-2-hydroxybutanoate <-> (R)-3-Hydroxy-3-methyl-2-oxopentanoate | cytosol | 1.1.1.86, 1.1.1.89 | NOEMGP_05720 | -
(R)-2,3-Dihydroxy-3-methylpentanoate:NADP+ oxidoreductase (isomerizing) | NADP + 2,3-Dihydroxy-3-methylvalerate <-> H+ + NADPH + (R)-3-Hydroxy-3-methyl-2-oxopentanoate | cytosol | 1.1.1.86, 1.1.1.89 | NOEMGP_05720 | -
ketol-acid reductoisomerase (2-Acetolactate) | H+ + NADPH + 2-Aceto-2-hydroxybutanoate <-> NADP + 2,3-Dihydroxy-3-methylvalerate | cytosol | 1.1.1.86, 1.1.1.89 | NOEMGP_05720 | -
(R)-2,3-Dihydroxy-3-methylpentanoate hydro-lyase | 2,3-Dihydroxy-3-methylvalerate -> H2O + 3MOP | cytosol | 4.2.1.9 | NOEMGP_08400 or NOEMGP_12845 | -
L-Isoleucine:2-oxoglutarate aminotransferase | 2-Oxoglutarate + L-Isoleucine <-> L-Glutamate + 3MOP | cytosol | 2.6.1.42 | NOEMGP_12645 | -
L-Leucine:2-oxoglutarate aminotransferase | 2-Oxoglutarate + L-Leucine <-> L-Glutamate + 4MOP | cytosol | 2.6.1.42 | NOEMGP_12645 | -
L-Valine:2-oxoglutarate aminotransferase | 2-Oxoglutarate + L-Valine <-> L-Glutamate + 3-Methyl-2-oxobutanoate | cytosol | 2.6.1.42 | NOEMGP_12645 | -
dihydroxy-acid dehydratase (2,3-dihydroxy-3-methylpentanoate) | 2,3-Dihydroxy-3-methylvalerate -> H2O + (R)-2-Oxo-3-methylpentanoate | cytosol | 4.2.1.9 | NOEMGP_08400 or NOEMGP_12845 | -
pyruvate:pyruvate acetaldehydetransferase (decarboxylating) | 2 Pyruvate + H+ -> CO2 + (2S)-2-hydroxy-2-methyl-3-oxobutanoate | cytosol | 2.2.1.6, 4.1.3.18 | NOEMGP_08395 or NOEMGP_08555 or NOEMGP_13020 or NOEMGP_13055 or NOEMGP_20030 or NOEMGP_21700 | -
(R)-2,3-Dihydroxy-3-methylbutanoate:NADP+ oxidoreductase (isomerizing) | NADP + (2R)-2,3-dihydroxy-3-methylbutanoate <-> H+ + NADPH + (2S)-2-hydroxy-2-methyl-3-oxobutanoate | cytosol | 1.1.1.86, 1.1.1.89 | NOEMGP_05720 | -
(S)-2-Acetolactate methylmutase | (2S)-2-hydroxy-2-methyl-3-oxobutanoate <-> 2-Oxo-3-hydroxyisovalerate | cytosol | 1.1.1.86, 1.1.1.89 | NOEMGP_05720 | -
(R)-2,3-Dihydroxy-3-methylbutanoate:NADP+ oxidoreductase (isomerizing) | NADP + 2,3-Dihydroxy-isovalerate <-> H+ + NADPH + 2-Oxo-3-hydroxyisovalerate | cytosol | 1.1.1.86, 1.1.1.89 | NOEMGP_05720 | -
2,3-Dihydroxy-3-methylbutanoate:NADP+ oxidoreductase (isomerizing) | ALCTT + H+ + NADPH -> NADP + 2,3-Dihydroxy-isovalerate | cytosol | 1.1.1.86, 1.1.1.89 | NOEMGP_05720 | -
2,3-Dihydroxy-3-methylbutanoate hydro-lyase | 2,3-Dihydroxy-isovalerate -> H2O + 3-Methyl-2-oxobutanoate | cytosol | 4.2.1.9 | NOEMGP_08400 or NOEMGP_12845 | -
L-threonine ammonia-lyase (2-oxobutanoate-forming) | L-Threonine -> NH3 + 2-Oxobutyrate | cytosol | 4.3.1.19, 4.2.1.16 | NOEMGP_01650 | -
(R)-2,3-Dihydroxy-3-methylbutanoate hydro-lyase | (2R)-2,3-dihydroxy-3-methylbutanoate -> H2O + 3-Methyl-2-oxobutanoate | cytosol | 4.2.1.9 | NOEMGP_08400 or NOEMGP_12845 | -

Genes: NOEMGP_08395, NOEMGP_08555, NOEMGP_13020, NOEMGP_13055, NOEMGP_20030, NOEMGP_21700, NOEMGP_01650, NOEMGP_12645, NOEMGP_08400, NOEMGP_12845, NOEMGP_05720

Subsystem: L-isoleucine biosynthesis I (from threonine)